One subsystem of Path2Models BMID000000141589, a genome-scale metabolic model of Bartonella clarridgeiae (strain CIP 104772 / 73): 2 reactions and 4 genes.
The model assigns no subsystems; reactions are grouped by the KEGG pathway of their KEGG reaction, so a group may be only a fragment of its pathway. Arrows are two-way because the pipeline did not curate directions.

- D-xylulose 5-phosphate(2-) <-> D-ribulose 5-phosphate(2-) in the intracellular. D-Ribulose-5-phosphate 3-epimerase (EC 5.1.3.1), encoded by BARCL_0697 or MetaCyc_GC2L_717_MONOMER. KEGG R01529.
- H(+) + diphosphate(3-) + UDP-D-glucose(2-) <-> H(+) + UTP (3-) + alpha-D-glucose 1-phosphate(2-) in the intracellular. UTP:alpha-D-glucose-1-phosphate uridylyltransferase (EC 2.7.7.9), encoded by BARCL_1095 or MetaCyc_GC2L_1141_MONOMER. KEGG R00289.

Subsystem: Pentose and glucuronate interconversions